modelPP_EST (edkerk/pcSecYeastSpecies): Reactions with no subsystem (part 71 of 129)
Organism: Komagataella phaffii GS115
18090 reactions and 849 genes.

reaction | equation | compartment | EC | gene rule | PMID
PAS_chr2-2_0193_ERAD4A_sec_Mnl1p_Pdi1p_complex: PAS_chr2-2_0193_M9_ERNG_FL_NG_Htm1p_Pdi1P complex ER demanosylation | 2 H2O + PAS_chr2-2_0193_M9_misf_G2 → 2 D-Mannose + PAS_chr2-2_0193_M9_misf_G3 | endoplasmic reticulum | - | - | -
PAS_chr2-2_0193_ERAD5B: PAS chr2-2 0193 M9 GPImisfoldII | PAS_chr2-2_0193_M9_misf_G3 → PAS_chr2-2_0193_M9_misf_G4 | endoplasmic reticulum | - | - | -
PAS_chr2-2_0193_ERADM_sec_Ubc6p_Ubc7p_Hrd1p_Hrd3p_Der1p_complex: PAS chr2-2 0193 M9 sec Ubc6p Ubc7p Hrd1p Hrd3p Der1p complex | PAS_chr2-2_0193_M9_misf_G4 → PAS_chr2-2_0193_M9_misf_G5 | endoplasmic reticulum | - | - | -
PAS_chr2-2_0193_ERADM2_sec_Ubc6p_Ubc7p_Doa10p_complex: PAS chr2-2 0193 M9 ERADM2 sec Ubc6p Ubc7p Doa10p complex | PAS_chr2-2_0193_M9_misf_G4 → PAS_chr2-2_0193_M9_misf_G5 | endoplasmic reticulum | - | - | -
PAS_chr2-2_0193_cycle_accumulation: PAS chr2-2 0193 M9 cycle accumulation | PAS_chr2-2_0193_M9_misf → PAS_chr2-2_0193_M9_misf2 | endoplasmic reticulum | - | - | -
PAS_chr2-2_0193_cycle_accumulation_sec_acc_Kar2p_complex: PAS chr2-2 0193 M9 cycle accumulation sec acc kar2p complex | 90 ATP + 90 H2O + PAS_chr2-2_0193_M9_misf2 → 90 ADP + 90 Phosphate + 90 H+ + PAS_chr2-2_0193_M9_misfolding_acc | endoplasmic reticulum | - | - | -
PAS_chr2-2_0201_Post_translation_PSTA_sec_RAC_complex | PAS_chr2-2_0201_peptide → PAS_chr2-2_0201_translocate_1 | cytoplasm | - | - | -
PAS_chr2-2_0201_Post_translation_PSTA_sec_Ssa1_Ydj1_Snl1_complex | H2O + ATP + PAS_chr2-2_0201_translocate_1 → H+ + Phosphate + ADP + PAS_chr2-2_0201_translocate_2 | cytoplasm | - | - | -
PAS_chr2-2_0201_Post_translation_PSTA_sec_SEC61SEC63C_complex | PAS_chr2-2_0201_translocate_2 → PAS_chr2-2_0201_translocate_3 | cytoplasm | - | - | -
PAS_chr2-2_0201_ERNG_NG_sec_OSTC_complex: PAS_chr2-2_0201_ERNG_NG_OSTC_complex ER N-glycosylation | 2 (Glc)3(GlcNAc)2(Man)9(PP-Dol)1 + PAS_chr2-2_0201 → 2 Dolichyl phosphate + PAS_chr2-2_0201_G3M9 | endoplasmic reticulum | - | - | -
PAS_chr2-2_0201_ERNG_FLI_NG_sec_Cwh41p_complex: PAS_chr2-2_0201_ERNG_FLI_NG_Cwh41p_complex ER Glycan trimming I | 2 H2O + PAS_chr2-2_0201_G3M9 → 2 D-Glucose + PAS_chr2-2_0201_G2M9 | endoplasmic reticulum | - | - | -
PAS_chr2-2_0201_ERNG_FLII_NG_sec_Rot2p_complex: PAS_chr2-2_0201_ERNG_FLII_NG_Rot2p_complex ER Glycan trimming II | 2 H2O + PAS_chr2-2_0201_G2M9 → 2 D-Glucose + PAS_chr2-2_0201_G1M9 | endoplasmic reticulum | - | - | -
PAS_chr2-2_0201_ERNG_FLIII_NG_sec_Rot2p_complex: PAS_chr2-2_0201_ERNG_FLIII_NG_Rot2p_complex ER Glycan trimming III | 2 H2O + PAS_chr2-2_0201_G1M9 → 2 D-Glucose + PAS_chr2-2_0201_M9 | endoplasmic reticulum | - | - | -
PAS_chr2-2_0201_ERNG_FLIV_NG_sec_Mns1p_complex: PAS_chr2-2_0201_ERNG_FLIV_NG_Mns1p_complex ER demanosylation I | 2 H2O + PAS_chr2-2_0201_M9 → 2 D-Mannose + PAS_chr2-2_0201_M8 | endoplasmic reticulum | - | - | -
PAS_chr2-2_0201_COPII_TransM_ERGL1B_sec_Sec12p_Sar1p_Sec23p_Sec24p_Bet1p_Bos1p_complex: PAS_chr2-2_0201_M8_COPII_TransM_ERGL1B_sec_Sec12p_Sar1p_Sec23p_Sec24p_Bet1p_Bos1p_complex Pre budding complex forming for soluble proteins | H2O + GTP + PAS_chr2-2_0201_M8 → Phosphate + H+ + GDP + PAS_chr2-2_0201_M8_COP_coated | endoplasmic reticulum | - | - | -
PAS_chr2-2_0201_COPII_TransM_ERGL1B_sec_Sec12p_Sar1p_Shl23p_Lst1p_Bet1p_Bos1p_complex: PAS_chr2-2_0201_M8_COPII_TransM_ERGL1B_sec_Sec12p_Sar1p_Shl23p_Lst1p_Bet1p_Bos1p_complex Pre budding complex forming for soluble proteins | H2O + GTP + PAS_chr2-2_0201_M8 → Phosphate + H+ + GDP + PAS_chr2-2_0201_M8_COP_coated | endoplasmic reticulum | - | - | -
PAS_chr2-2_0201_misfold_ERAD_sec_Kar2p_complex: PAS chr2-2 0201 M9 ERAD misfold sec Kar2p complex | 13 ATP + 13 H2O + PAS_chr2-2_0201_M9 → 13 ADP + 13 Phosphate + 13 H+ + PAS_chr2-2_0201_M9_misf | endoplasmic reticulum | - | - | -
PAS_chr2-2_0201_ERAD2B: PAS chr2-2 0201 M9 ERAD2B | PAS_chr2-2_0201_M9_misf → PAS_chr2-2_0201_M9_misf_G1 | endoplasmic reticulum | - | - | -
PAS_chr2-2_0201_ERAD3A_sec_Mns1p_complex: PAS_chr2-2_0201_M9_ER demanosylation_s_ERAD3A_sec_Mns1p_complex | 2 H2O + PAS_chr2-2_0201_M9_misf_G1 → 2 D-Mannose + PAS_chr2-2_0201_M9_misf_G2 | endoplasmic reticulum | - | - | -
PAS_chr2-2_0201_ERAD4A_sec_Mnl1p_Pdi1p_complex: PAS_chr2-2_0201_M9_ERNG_FL_NG_Htm1p_Pdi1P complex ER demanosylation | 2 H2O + PAS_chr2-2_0201_M9_misf_G2 → 2 D-Mannose + PAS_chr2-2_0201_M9_misf_G3 | endoplasmic reticulum | - | - | -
PAS_chr2-2_0201_ERAD5B: PAS chr2-2 0201 M9 GPImisfoldII | PAS_chr2-2_0201_M9_misf_G3 → PAS_chr2-2_0201_M9_misf_G4 | endoplasmic reticulum | - | - | -
PAS_chr2-2_0201_ERADL_sec_Ubc6p_Ubc7p_Yos9p_Hrd1p_Hrd3p_Der1p_Usa1p_complex: PAS_chr2-2_0201_M9_Survaliancecplx formation of misfoled protein_Yos9p_Hrd3p_Hrd1p_Usa1p_Der1p | PAS_chr2-2_0201_M9_misf_G4 → PAS_chr2-2_0201_M9_misf_G5 | endoplasmic reticulum | - | - | -
PAS_chr2-2_0201_cycle_accumulation: PAS chr2-2 0201 M9 cycle accumulation | PAS_chr2-2_0201_M9_misf → PAS_chr2-2_0201_M9_misf2 | endoplasmic reticulum | - | - | -
PAS_chr2-2_0201_cycle_accumulation_sec_acc_Kar2p_complex: PAS chr2-2 0201 M9 cycle accumulation sec acc kar2p complex | 130 ATP + 130 H2O + PAS_chr2-2_0201_M9_misf2 → 130 ADP + 130 Phosphate + 130 H+ + PAS_chr2-2_0201_M9_misfolding_acc | endoplasmic reticulum | - | - | -
PAS_chr2-2_0204_folding_c: PAS_chr2-2_0204 folding into c | PAS_chr2-2_0204_peptide → PAS_chr2-2_0204_folding | cytoplasm | - | - | -
PAS_chr2-2_0204_misfold_c: PAS_chr2-2_0204 Misfolding | PAS_chr2-2_0204_folding → PAS_chr2-2_0204_misfolding | cytoplasm | - | - | -
PAS_chr2-2_0204_degradation_misfolding_c: PAS_chr2-2_0204 Misfolding | PAS_chr2-2_0204_misfolding → PAS_chr2-2_0204_subunit | cytoplasm | - | - | -
r_PAS_chr2-2_0204_subunit_degradation | 452 H2O + 452 ATP + PAS_chr2-2_0204_subunit → 452 H+ + 452 Phosphate + 12 L-Glutamine + 27 L-Glutamate + 452 ADP + 7 L-Methionine + 26 L-Serine + 21 L-Alanine + 13 L-Aspartate + 14 Glycine + 22 L-Asparagine + 18 L-Arginine + 3 L-Tryptophan + 19 L-Phenylalanine + 18 L-Lysine + 12 L-Tyrosine + 23 L-Threonine + 2 L-Cysteine + 35 L-Leucine + 12 L-Histidine + 25 L-Valine + 20 L-Proline + 20 L-Isoleucine | cytoplasm | - | - | -
PAS_chr2-2_0219_folding_c: PAS_chr2-2_0219 folding into c | PAS_chr2-2_0219_peptide → PAS_chr2-2_0219_folding | cytoplasm | - | - | -
PAS_chr2-2_0219_misfold_c: PAS_chr2-2_0219 Misfolding | PAS_chr2-2_0219_folding → PAS_chr2-2_0219_misfolding | cytoplasm | - | - | -
PAS_chr2-2_0219_degradation_misfolding_c: PAS_chr2-2_0219 Misfolding | PAS_chr2-2_0219_misfolding → PAS_chr2-2_0219_subunit | cytoplasm | - | - | -
r_PAS_chr2-2_0219_subunit_degradation | 241 H2O + 241 ATP + PAS_chr2-2_0219_subunit → 241 H+ + 241 Phosphate + 3 L-Glutamine + 19 L-Glutamate + 241 ADP + 3 L-Methionine + 15 L-Serine + 14 L-Alanine + 9 L-Aspartate + 12 Glycine + 9 L-Asparagine + 11 L-Arginine + L-Tryptophan + 10 L-Phenylalanine + 15 L-Lysine + 6 L-Tyrosine + 11 L-Threonine + 2 L-Cysteine + 16 L-Leucine + 2 L-Histidine + 12 L-Valine + 7 L-Proline + 10 L-Isoleucine | cytoplasm | - | - | -
PAS_chr2-2_0220_Post_translation_PSTA_sec_RAC_complex | PAS_chr2-2_0220_peptide → PAS_chr2-2_0220_translocate_1 | cytoplasm | - | - | -
PAS_chr2-2_0220_Post_translation_PSTA_sec_Ssa1_Ydj1_Snl1_complex | H2O + ATP + PAS_chr2-2_0220_translocate_1 → H+ + Phosphate + ADP + PAS_chr2-2_0220_translocate_2 | cytoplasm | - | - | -
PAS_chr2-2_0220_Post_translation_PSTA_sec_SEC61SEC63C_complex | PAS_chr2-2_0220_translocate_2 → PAS_chr2-2_0220_translocate_3 | cytoplasm | - | - | -
PAS_chr2-2_0220_OG_EROG_sec_Pmt2p_Pmt5p_Pmt1p_Pmt6p_Pmt4p_complex: PAS_chr2-2_0220_OG_EROG_Pmt2p_Pmt5p_Pmt1p_Pmt6p_Pmt4p_complex ER O-glycosylation | Dolichyl phosphate D-mannose + PAS_chr2-2_0220 → Dolichyl phosphate + PAS_chr2-2_0220_OG_M1 | endoplasmic reticulum | - | - | -
PAS_chr2-2_0220_misfold_ERAD_sec_Kar2p_complex: PAS chr2-2 0220 OG M1 ERAD misfold sec Kar2p complex | 5 ATP + 5 H2O + PAS_chr2-2_0220_OG_M1 → 5 ADP + 5 Phosphate + 5 H+ + PAS_chr2-2_0220_OG_M1_misf | endoplasmic reticulum | - | - | -
PAS_chr2-2_0220_ERAD2B: PAS chr2-2 0220 OG M1 ERAD2B | PAS_chr2-2_0220_OG_M1_misf → PAS_chr2-2_0220_OG_M1_misf_G1 | endoplasmic reticulum | - | - | -
PAS_chr2-2_0220_ERAD3B: PAS_chr2-2_0220_OG_M1_ER no real function3 | PAS_chr2-2_0220_OG_M1_misf_G1 → PAS_chr2-2_0220_OG_M1_misf_G2 | endoplasmic reticulum | - | - | -
PAS_chr2-2_0220_ERAD4B: PAS_chr2-2_0220_OG_M1_ER no real function4 | PAS_chr2-2_0220_OG_M1_misf_G2 → PAS_chr2-2_0220_OG_M1_misf_G3 | endoplasmic reticulum | - | - | -
PAS_chr2-2_0220_ERAD5B: PAS chr2-2 0220 OG M1 GPImisfoldII | PAS_chr2-2_0220_OG_M1_misf_G3 → PAS_chr2-2_0220_OG_M1_misf_G4 | endoplasmic reticulum | - | - | -
PAS_chr2-2_0220_ERADL_sec_Ubc6p_Ubc7p_Yos9p_Hrd1p_Hrd3p_Der1p_Usa1p_complex: PAS_chr2-2_0220_OG_M1_Survaliancecplx formation of misfoled protein_Yos9p_Hrd3p_Hrd1p_Usa1p_Der1p | PAS_chr2-2_0220_OG_M1_misf_G4 → PAS_chr2-2_0220_OG_M1_misf_G5 | endoplasmic reticulum | - | - | -
PAS_chr2-2_0220_cycle_accumulation: PAS chr2-2 0220 OG M1 cycle accumulation | PAS_chr2-2_0220_OG_M1_misf → PAS_chr2-2_0220_OG_M1_misf2 | endoplasmic reticulum | - | - | -
PAS_chr2-2_0220_cycle_accumulation_sec_acc_Kar2p_complex: PAS chr2-2 0220 OG M1 cycle accumulation sec acc kar2p complex | 50 ATP + 50 H2O + PAS_chr2-2_0220_OG_M1_misf2 → 50 ADP + 50 Phosphate + 50 H+ + PAS_chr2-2_0220_OG_M1_misfolding_acc | endoplasmic reticulum | - | - | -
PAS_chr2-2_0220_COPII_normal_ERGL1A_sec_Sec12p_Sar1p_Sec23p_Sec24p_Erv29p_Bet1p_Bos1p_complex: PAS_chr2-2_0220_OG_M1_s_COPII_normal_ERGL1A_sec_Sec12p_Sar1p_Sec23p_Sec24p_Erv29p_Bet1p_Bos1p_complex Pre budding complex forming for soluble proteins | H2O + GTP + PAS_chr2-2_0220_OG_M1 → Phosphate + H+ + GDP + PAS_chr2-2_0220_OG_M1_COP_coated | endoplasmic reticulum | - | - | -
PAS_chr2-2_0220_COPII_normal_ERGL1A_sec_Sec12p_Sar1p_Shl23p_Lst1p_Erv29p_Bet1p_Bos1p_complex: PAS_chr2-2_0220_OG_M1_s_COPII_normal_ERGL1A_sec_Sec12p_Sar1p_Shl23p_Lst1p_Erv29p_Bet1p_Bos1p_complex Pre budding complex forming for soluble proteins | H2O + GTP + PAS_chr2-2_0220_OG_M1 → Phosphate + H+ + GDP + PAS_chr2-2_0220_OG_M1_COP_coated | endoplasmic reticulum | - | - | -
PAS_chr2-2_0227_folding_c: PAS_chr2-2_0227 folding into c | PAS_chr2-2_0227_peptide → PAS_chr2-2_0227_folding | cytoplasm | - | - | -
PAS_chr2-2_0227_misfold_c: PAS_chr2-2_0227 Misfolding | PAS_chr2-2_0227_folding → PAS_chr2-2_0227_misfolding | cytoplasm | - | - | -
PAS_chr2-2_0227_degradation_misfolding_c: PAS_chr2-2_0227 Misfolding | PAS_chr2-2_0227_misfolding → PAS_chr2-2_0227_subunit | cytoplasm | - | - | -
r_PAS_chr2-2_0227_subunit_degradation | 445 H2O + 445 ATP + PAS_chr2-2_0227_subunit → 445 H+ + 445 Phosphate + 15 L-Glutamine + 25 L-Glutamate + 445 ADP + 8 L-Methionine + 28 L-Serine + 14 L-Alanine + 27 L-Aspartate + 14 Glycine + 19 L-Asparagine + 15 L-Arginine + 4 L-Tryptophan + 17 L-Phenylalanine + 14 L-Lysine + 19 L-Tyrosine + 25 L-Threonine + 5 L-Cysteine + 38 L-Leucine + 5 L-Histidine + 13 L-Valine + 11 L-Proline + 28 L-Isoleucine | cytoplasm | - | - | -
PAS_chr2-2_0230_Post_translation_PSTA_sec_RAC_complex | PAS_chr2-2_0230_peptide → PAS_chr2-2_0230_translocate_1 | cytoplasm | - | - | -
PAS_chr2-2_0230_Post_translation_PSTA_sec_Ssa1_Ydj1_Snl1_complex | H2O + ATP + PAS_chr2-2_0230_translocate_1 → H+ + Phosphate + ADP + PAS_chr2-2_0230_translocate_2 | cytoplasm | - | - | -
PAS_chr2-2_0230_Post_translation_PSTA_sec_SEC61SEC63C_complex | PAS_chr2-2_0230_translocate_2 → PAS_chr2-2_0230_translocate_3 | cytoplasm | - | - | -
PAS_chr2-2_0230_OG_EROG_sec_Pmt2p_Pmt5p_Pmt1p_Pmt6p_Pmt4p_complex: PAS_chr2-2_0230_OG_EROG_Pmt2p_Pmt5p_Pmt1p_Pmt6p_Pmt4p_complex ER O-glycosylation | Dolichyl phosphate D-mannose + PAS_chr2-2_0230 → Dolichyl phosphate + PAS_chr2-2_0230_OG_M1 | endoplasmic reticulum | - | - | -
PAS_chr2-2_0230_ERNG_NG_sec_OSTC_complex: PAS_chr2-2_0230_OG_M1_ERNG_NG_OSTC_complex ER N-glycosylation | 2 (Glc)3(GlcNAc)2(Man)9(PP-Dol)1 + PAS_chr2-2_0230_OG_M1 → 2 Dolichyl phosphate + PAS_chr2-2_0230_OG_M1_G3M9 | endoplasmic reticulum | - | - | -
PAS_chr2-2_0230_ERNG_FLI_NG_sec_Cwh41p_complex: PAS_chr2-2_0230_OG_M1_ERNG_FLI_NG_Cwh41p_complex ER Glycan trimming I | 2 H2O + PAS_chr2-2_0230_OG_M1_G3M9 → 2 D-Glucose + PAS_chr2-2_0230_OG_M1_G2M9 | endoplasmic reticulum | - | - | -
PAS_chr2-2_0230_ERNG_FLII_NG_sec_Rot2p_complex: PAS_chr2-2_0230_OG_M1_ERNG_FLII_NG_Rot2p_complex ER Glycan trimming II | 2 H2O + PAS_chr2-2_0230_OG_M1_G2M9 → 2 D-Glucose + PAS_chr2-2_0230_OG_M1_G1M9 | endoplasmic reticulum | - | - | -
PAS_chr2-2_0230_ERNG_FLIII_NG_sec_Rot2p_complex: PAS_chr2-2_0230_OG_M1_ERNG_FLIII_NG_Rot2p_complex ER Glycan trimming III | 2 H2O + PAS_chr2-2_0230_OG_M1_G1M9 → 2 D-Glucose + PAS_chr2-2_0230_OG_M1_M9 | endoplasmic reticulum | - | - | -
PAS_chr2-2_0230_ERNG_FLIV_NG_sec_Mns1p_complex: PAS_chr2-2_0230_OG_M1_ERNG_FLIV_NG_Mns1p_complex ER demanosylation I | 2 H2O + PAS_chr2-2_0230_OG_M1_M9 → 2 D-Mannose + PAS_chr2-2_0230_OG_M1_M8 | endoplasmic reticulum | - | - | -
PAS_chr2-2_0230_COPII_TransM_ERGL1B_sec_Sec12p_Sar1p_Sec23p_Sec24p_Bet1p_Bos1p_complex: PAS_chr2-2_0230_OG_M1_M8_COPII_TransM_ERGL1B_sec_Sec12p_Sar1p_Sec23p_Sec24p_Bet1p_Bos1p_complex Pre budding complex forming for soluble proteins | H2O + GTP + PAS_chr2-2_0230_OG_M1_M8 → Phosphate + H+ + GDP + PAS_chr2-2_0230_OG_M1_M8_COP_coated | endoplasmic reticulum | - | - | -
PAS_chr2-2_0230_COPII_TransM_ERGL1B_sec_Sec12p_Sar1p_Shl23p_Lst1p_Bet1p_Bos1p_complex: PAS_chr2-2_0230_OG_M1_M8_COPII_TransM_ERGL1B_sec_Sec12p_Sar1p_Shl23p_Lst1p_Bet1p_Bos1p_complex Pre budding complex forming for soluble proteins | H2O + GTP + PAS_chr2-2_0230_OG_M1_M8 → Phosphate + H+ + GDP + PAS_chr2-2_0230_OG_M1_M8_COP_coated | endoplasmic reticulum | - | - | -
PAS_chr2-2_0230_misfold_ERAD_sec_Kar2p_complex: PAS chr2-2 0230 OG M1 M9 ERAD misfold sec Kar2p complex | 25 ATP + 25 H2O + PAS_chr2-2_0230_OG_M1_M9 → 25 ADP + 25 Phosphate + 25 H+ + PAS_chr2-2_0230_OG_M1_M9_misf | endoplasmic reticulum | - | - | -
PAS_chr2-2_0230_ERAD2B: PAS chr2-2 0230 OG M1 M9 ERAD2B | PAS_chr2-2_0230_OG_M1_M9_misf → PAS_chr2-2_0230_OG_M1_M9_misf_G1 | endoplasmic reticulum | - | - | -
PAS_chr2-2_0230_ERAD3A_sec_Mns1p_complex: PAS_chr2-2_0230_OG_M1_M9_ER demanosylation_s_ERAD3A_sec_Mns1p_complex | 2 H2O + PAS_chr2-2_0230_OG_M1_M9_misf_G1 → 2 D-Mannose + PAS_chr2-2_0230_OG_M1_M9_misf_G2 | endoplasmic reticulum | - | - | -
PAS_chr2-2_0230_ERAD4A_sec_Mnl1p_Pdi1p_complex: PAS_chr2-2_0230_OG_M1_M9_ERNG_FL_NG_Htm1p_Pdi1P complex ER demanosylation | 2 H2O + PAS_chr2-2_0230_OG_M1_M9_misf_G2 → 2 D-Mannose + PAS_chr2-2_0230_OG_M1_M9_misf_G3 | endoplasmic reticulum | - | - | -
PAS_chr2-2_0230_ERAD5B: PAS chr2-2 0230 OG M1 M9 GPImisfoldII | PAS_chr2-2_0230_OG_M1_M9_misf_G3 → PAS_chr2-2_0230_OG_M1_M9_misf_G4 | endoplasmic reticulum | - | - | -
PAS_chr2-2_0230_ERADM_sec_Ubc6p_Ubc7p_Hrd1p_Hrd3p_Der1p_complex: PAS chr2-2 0230 OG M1 M9 sec Ubc6p Ubc7p Hrd1p Hrd3p Der1p complex | PAS_chr2-2_0230_OG_M1_M9_misf_G4 → PAS_chr2-2_0230_OG_M1_M9_misf_G5 | endoplasmic reticulum | - | - | -
PAS_chr2-2_0230_ERADM2_sec_Ubc6p_Ubc7p_Doa10p_complex: PAS chr2-2 0230 OG M1 M9 ERADM2 sec Ubc6p Ubc7p Doa10p complex | PAS_chr2-2_0230_OG_M1_M9_misf_G4 → PAS_chr2-2_0230_OG_M1_M9_misf_G5 | endoplasmic reticulum | - | - | -
PAS_chr2-2_0230_cycle_accumulation: PAS chr2-2 0230 OG M1 M9 cycle accumulation | PAS_chr2-2_0230_OG_M1_M9_misf → PAS_chr2-2_0230_OG_M1_M9_misf2 | endoplasmic reticulum | - | - | -
PAS_chr2-2_0230_cycle_accumulation_sec_acc_Kar2p_complex: PAS chr2-2 0230 OG M1 M9 cycle accumulation sec acc kar2p complex | 250 ATP + 250 H2O + PAS_chr2-2_0230_OG_M1_M9_misf2 → 250 ADP + 250 Phosphate + 250 H+ + PAS_chr2-2_0230_OG_M1_M9_misfolding_acc | endoplasmic reticulum | - | - | -
PAS_chr2-2_0238_folding_c: PAS_chr2-2_0238 folding into c | PAS_chr2-2_0238_peptide → PAS_chr2-2_0238_folding | cytoplasm | - | - | -
PAS_chr2-2_0238_misfold_c: PAS_chr2-2_0238 Misfolding | PAS_chr2-2_0238_folding → PAS_chr2-2_0238_misfolding | cytoplasm | - | - | -
PAS_chr2-2_0238_degradation_misfolding_c: PAS_chr2-2_0238 Misfolding | PAS_chr2-2_0238_misfolding → PAS_chr2-2_0238_subunit | cytoplasm | - | - | -
r_PAS_chr2-2_0238_subunit_degradation | 925 H2O + 925 ATP + PAS_chr2-2_0238_subunit → 925 H+ + 925 Phosphate + 34 L-Glutamine + 64 L-Glutamate + 925 ADP + 14 L-Methionine + 38 L-Serine + 38 L-Alanine + 43 L-Aspartate + 44 Glycine + 29 L-Asparagine + 42 L-Arginine + 13 L-Tryptophan + 44 L-Phenylalanine + 58 L-Lysine + 22 L-Tyrosine + 30 L-Threonine + 10 L-Cysteine + 64 L-Leucine + 16 L-Histidine + 38 L-Valine + 31 L-Proline + 41 L-Isoleucine | cytoplasm | - | - | -
PAS_chr2-2_0252_Post_translation_PSTA_sec_RAC_complex | PAS_chr2-2_0252_peptide → PAS_chr2-2_0252_translocate_1 | cytoplasm | - | - | -
PAS_chr2-2_0252_Post_translation_PSTA_sec_Ssa1_Ydj1_Snl1_complex | H2O + ATP + PAS_chr2-2_0252_translocate_1 → H+ + Phosphate + ADP + PAS_chr2-2_0252_translocate_2 | cytoplasm | - | - | -
PAS_chr2-2_0252_Post_translation_PSTA_sec_SEC61SEC63C_complex | PAS_chr2-2_0252_translocate_2 → PAS_chr2-2_0252_translocate_3 | cytoplasm | - | - | -
PAS_chr2-2_0266_Post_translation_PSTA_sec_RAC_complex | PAS_chr2-2_0266_peptide → PAS_chr2-2_0266_translocate_1 | cytoplasm | - | - | -
PAS_chr2-2_0266_Post_translation_PSTA_sec_Ssa1_Ydj1_Snl1_complex | H2O + ATP + PAS_chr2-2_0266_translocate_1 → H+ + Phosphate + ADP + PAS_chr2-2_0266_translocate_2 | cytoplasm | - | - | -
PAS_chr2-2_0266_Post_translation_PSTA_sec_SEC61SEC63C_complex | PAS_chr2-2_0266_translocate_2 → PAS_chr2-2_0266_translocate_3 | cytoplasm | - | - | -
PAS_chr2-2_0267_folding_c: PAS_chr2-2_0267 folding into c | PAS_chr2-2_0267_peptide → PAS_chr2-2_0267_folding | cytoplasm | - | - | -
PAS_chr2-2_0267_misfold_c: PAS_chr2-2_0267 Misfolding | PAS_chr2-2_0267_folding → PAS_chr2-2_0267_misfolding | cytoplasm | - | - | -
PAS_chr2-2_0267_degradation_misfolding_c: PAS_chr2-2_0267 Misfolding | PAS_chr2-2_0267_misfolding → PAS_chr2-2_0267_subunit | cytoplasm | - | - | -
r_PAS_chr2-2_0267_subunit_degradation | 548 H2O + 548 ATP + PAS_chr2-2_0267_subunit → 548 H+ + 548 Phosphate + 14 L-Glutamine + 28 L-Glutamate + 548 ADP + 14 L-Methionine + 24 L-Serine + 45 L-Alanine + 23 L-Aspartate + 40 Glycine + 23 L-Asparagine + 16 L-Arginine + 11 L-Phenylalanine + 30 L-Lysine + 6 L-Tyrosine + 18 L-Threonine + 7 L-Cysteine + 32 L-Leucine + 5 L-Histidine + 38 L-Valine + 24 L-Proline + 25 L-Isoleucine | cytoplasm | - | - | -
PAS_chr2-2_0286_Post_translation_PSTA_sec_RAC_complex | PAS_chr2-2_0286_peptide → PAS_chr2-2_0286_translocate_1 | cytoplasm | - | - | -
PAS_chr2-2_0286_Post_translation_PSTA_sec_Ssa1_Ydj1_Snl1_complex | H2O + ATP + PAS_chr2-2_0286_translocate_1 → H+ + Phosphate + ADP + PAS_chr2-2_0286_translocate_2 | cytoplasm | - | - | -
PAS_chr2-2_0286_Post_translation_PSTA_sec_SEC61SEC63C_complex | PAS_chr2-2_0286_translocate_2 → PAS_chr2-2_0286_translocate_3 | cytoplasm | - | - | -
PAS_chr2-2_0286_ERNG_NG_sec_OSTC_complex: PAS_chr2-2_0286_ERNG_NG_OSTC_complex ER N-glycosylation | (Glc)3(GlcNAc)2(Man)9(PP-Dol)1 + PAS_chr2-2_0286 → Dolichyl phosphate + PAS_chr2-2_0286_G3M9 | endoplasmic reticulum | - | - | -
PAS_chr2-2_0286_ERNG_FLI_NG_sec_Cwh41p_complex: PAS_chr2-2_0286_ERNG_FLI_NG_Cwh41p_complex ER Glycan trimming I | H2O + PAS_chr2-2_0286_G3M9 → D-Glucose + PAS_chr2-2_0286_G2M9 | endoplasmic reticulum | - | - | -
PAS_chr2-2_0286_ERNG_FLII_NG_sec_Rot2p_complex: PAS_chr2-2_0286_ERNG_FLII_NG_Rot2p_complex ER Glycan trimming II | H2O + PAS_chr2-2_0286_G2M9 → D-Glucose + PAS_chr2-2_0286_G1M9 | endoplasmic reticulum | - | - | -
PAS_chr2-2_0286_ERNG_FLIII_NG_sec_Rot2p_complex: PAS_chr2-2_0286_ERNG_FLIII_NG_Rot2p_complex ER Glycan trimming III | H2O + PAS_chr2-2_0286_G1M9 → D-Glucose + PAS_chr2-2_0286_M9 | endoplasmic reticulum | - | - | -
PAS_chr2-2_0286_ERNG_FLIV_NG_sec_Mns1p_complex: PAS_chr2-2_0286_ERNG_FLIV_NG_Mns1p_complex ER demanosylation I | H2O + PAS_chr2-2_0286_M9 → D-Mannose + PAS_chr2-2_0286_M8 | endoplasmic reticulum | - | - | -
PAS_chr2-2_0286_COPII_normal_ERGL1A_sec_Sec12p_Sar1p_Sec23p_Sec24p_Erv29p_Bet1p_Bos1p_complex: PAS_chr2-2_0286_M8_s_COPII_normal_ERGL1A_sec_Sec12p_Sar1p_Sec23p_Sec24p_Erv29p_Bet1p_Bos1p_complex Pre budding complex forming for soluble proteins | H2O + GTP + PAS_chr2-2_0286_M8 → Phosphate + H+ + GDP + PAS_chr2-2_0286_M8_COP_coated | endoplasmic reticulum | - | - | -
PAS_chr2-2_0286_COPII_normal_ERGL1A_sec_Sec12p_Sar1p_Shl23p_Lst1p_Erv29p_Bet1p_Bos1p_complex: PAS_chr2-2_0286_M8_s_COPII_normal_ERGL1A_sec_Sec12p_Sar1p_Shl23p_Lst1p_Erv29p_Bet1p_Bos1p_complex Pre budding complex forming for soluble proteins | H2O + GTP + PAS_chr2-2_0286_M8 → Phosphate + H+ + GDP + PAS_chr2-2_0286_M8_COP_coated | endoplasmic reticulum | - | - | -
PAS_chr2-2_0286_misfold_ERAD_sec_Kar2p_complex: PAS chr2-2 0286 M9 ERAD misfold sec Kar2p complex | 19 ATP + 19 H2O + PAS_chr2-2_0286_M9 → 19 ADP + 19 Phosphate + 19 H+ + PAS_chr2-2_0286_M9_misf | endoplasmic reticulum | - | - | -
PAS_chr2-2_0286_ERAD2B: PAS chr2-2 0286 M9 ERAD2B | PAS_chr2-2_0286_M9_misf → PAS_chr2-2_0286_M9_misf_G1 | endoplasmic reticulum | - | - | -
PAS_chr2-2_0286_ERAD3A_sec_Mns1p_complex: PAS_chr2-2_0286_M9_ER demanosylation_s_ERAD3A_sec_Mns1p_complex | H2O + PAS_chr2-2_0286_M9_misf_G1 → D-Mannose + PAS_chr2-2_0286_M9_misf_G2 | endoplasmic reticulum | - | - | -
PAS_chr2-2_0286_ERAD4A_sec_Mnl1p_Pdi1p_complex: PAS_chr2-2_0286_M9_ERNG_FL_NG_Htm1p_Pdi1P complex ER demanosylation | H2O + PAS_chr2-2_0286_M9_misf_G2 → D-Mannose + PAS_chr2-2_0286_M9_misf_G3 | endoplasmic reticulum | - | - | -
PAS_chr2-2_0286_ERAD5B: PAS chr2-2 0286 M9 GPImisfoldII | PAS_chr2-2_0286_M9_misf_G3 → PAS_chr2-2_0286_M9_misf_G4 | endoplasmic reticulum | - | - | -
PAS_chr2-2_0286_ERADL_sec_Ubc6p_Ubc7p_Yos9p_Hrd1p_Hrd3p_Der1p_Usa1p_complex: PAS_chr2-2_0286_M9_Survaliancecplx formation of misfoled protein_Yos9p_Hrd3p_Hrd1p_Usa1p_Der1p | PAS_chr2-2_0286_M9_misf_G4 → PAS_chr2-2_0286_M9_misf_G5 | endoplasmic reticulum | - | - | -
PAS_chr2-2_0286_cycle_accumulation: PAS chr2-2 0286 M9 cycle accumulation | PAS_chr2-2_0286_M9_misf → PAS_chr2-2_0286_M9_misf2 | endoplasmic reticulum | - | - | -
PAS_chr2-2_0286_cycle_accumulation_sec_acc_Kar2p_complex: PAS chr2-2 0286 M9 cycle accumulation sec acc kar2p complex | 190 ATP + 190 H2O + PAS_chr2-2_0286_M9_misf2 → 190 ADP + 190 Phosphate + 190 H+ + PAS_chr2-2_0286_M9_misfolding_acc | endoplasmic reticulum | - | - | -
PAS_chr2-2_0288_folding_c: PAS_chr2-2_0288 folding into c | PAS_chr2-2_0288_peptide → PAS_chr2-2_0288_folding | cytoplasm | - | - | -
PAS_chr2-2_0288_misfold_c: PAS_chr2-2_0288 Misfolding | PAS_chr2-2_0288_folding → PAS_chr2-2_0288_misfolding | cytoplasm | - | - | -
PAS_chr2-2_0288_degradation_misfolding_c: PAS_chr2-2_0288 Misfolding | PAS_chr2-2_0288_misfolding → PAS_chr2-2_0288_subunit | cytoplasm | - | - | -
r_PAS_chr2-2_0288_subunit_degradation | 425 H2O + 425 ATP + PAS_chr2-2_0288_subunit → 425 H+ + 425 Phosphate + 5 L-Glutamine + 21 L-Glutamate + 425 ADP + 8 L-Methionine + 19 L-Serine + 33 L-Alanine + 21 L-Aspartate + 28 Glycine + 14 L-Asparagine + 10 L-Arginine + 4 L-Tryptophan + 12 L-Phenylalanine + 20 L-Lysine + 10 L-Tyrosine + 17 L-Threonine + 3 L-Cysteine + 31 L-Leucine + 9 L-Histidine + 23 L-Valine + 18 L-Proline + 22 L-Isoleucine | cytoplasm | - | - | -
PAS_chr2-2_0290_Post_translation_PSTA_sec_RAC_complex | PAS_chr2-2_0290_peptide → PAS_chr2-2_0290_translocate_1 | cytoplasm | - | - | -
PAS_chr2-2_0290_Post_translation_PSTA_sec_Ssa1_Ydj1_Snl1_complex | H2O + ATP + PAS_chr2-2_0290_translocate_1 → H+ + Phosphate + ADP + PAS_chr2-2_0290_translocate_2 | cytoplasm | - | - | -
PAS_chr2-2_0290_Post_translation_PSTA_sec_SEC61SEC63C_complex | PAS_chr2-2_0290_translocate_2 → PAS_chr2-2_0290_translocate_3 | cytoplasm | - | - | -
PAS_chr2-2_0290_ERNG_NG_sec_OSTC_complex: PAS_chr2-2_0290_ERNG_NG_OSTC_complex ER N-glycosylation | (Glc)3(GlcNAc)2(Man)9(PP-Dol)1 + PAS_chr2-2_0290 → Dolichyl phosphate + PAS_chr2-2_0290_G3M9 | endoplasmic reticulum | - | - | -
PAS_chr2-2_0290_ERNG_FLI_NG_sec_Cwh41p_complex: PAS_chr2-2_0290_ERNG_FLI_NG_Cwh41p_complex ER Glycan trimming I | H2O + PAS_chr2-2_0290_G3M9 → D-Glucose + PAS_chr2-2_0290_G2M9 | endoplasmic reticulum | - | - | -
PAS_chr2-2_0290_ERNG_FLII_NG_sec_Rot2p_complex: PAS_chr2-2_0290_ERNG_FLII_NG_Rot2p_complex ER Glycan trimming II | H2O + PAS_chr2-2_0290_G2M9 → D-Glucose + PAS_chr2-2_0290_G1M9 | endoplasmic reticulum | - | - | -
PAS_chr2-2_0290_ERNG_FLIII_NG_sec_Rot2p_complex: PAS_chr2-2_0290_ERNG_FLIII_NG_Rot2p_complex ER Glycan trimming III | H2O + PAS_chr2-2_0290_G1M9 → D-Glucose + PAS_chr2-2_0290_M9 | endoplasmic reticulum | - | - | -
PAS_chr2-2_0290_ERNG_FLIV_NG_sec_Mns1p_complex: PAS_chr2-2_0290_ERNG_FLIV_NG_Mns1p_complex ER demanosylation I | H2O + PAS_chr2-2_0290_M9 → D-Mannose + PAS_chr2-2_0290_M8 | endoplasmic reticulum | - | - | -
PAS_chr2-2_0290_COPII_normal_ERGL1A_sec_Sec12p_Sar1p_Sec23p_Sec24p_Erv29p_Bet1p_Bos1p_complex: PAS_chr2-2_0290_M8_s_COPII_normal_ERGL1A_sec_Sec12p_Sar1p_Sec23p_Sec24p_Erv29p_Bet1p_Bos1p_complex Pre budding complex forming for soluble proteins | H2O + GTP + PAS_chr2-2_0290_M8 → Phosphate + H+ + GDP + PAS_chr2-2_0290_M8_COP_coated | endoplasmic reticulum | - | - | -
PAS_chr2-2_0290_COPII_normal_ERGL1A_sec_Sec12p_Sar1p_Shl23p_Lst1p_Erv29p_Bet1p_Bos1p_complex: PAS_chr2-2_0290_M8_s_COPII_normal_ERGL1A_sec_Sec12p_Sar1p_Shl23p_Lst1p_Erv29p_Bet1p_Bos1p_complex Pre budding complex forming for soluble proteins | H2O + GTP + PAS_chr2-2_0290_M8 → Phosphate + H+ + GDP + PAS_chr2-2_0290_M8_COP_coated | endoplasmic reticulum | - | - | -
PAS_chr2-2_0290_misfold_ERAD_sec_Kar2p_complex: PAS chr2-2 0290 M9 ERAD misfold sec Kar2p complex | 7 ATP + 7 H2O + PAS_chr2-2_0290_M9 → 7 ADP + 7 Phosphate + 7 H+ + PAS_chr2-2_0290_M9_misf | endoplasmic reticulum | - | - | -
PAS_chr2-2_0290_ERAD2B: PAS chr2-2 0290 M9 ERAD2B | PAS_chr2-2_0290_M9_misf → PAS_chr2-2_0290_M9_misf_G1 | endoplasmic reticulum | - | - | -
PAS_chr2-2_0290_ERAD3A_sec_Mns1p_complex: PAS_chr2-2_0290_M9_ER demanosylation_s_ERAD3A_sec_Mns1p_complex | H2O + PAS_chr2-2_0290_M9_misf_G1 → D-Mannose + PAS_chr2-2_0290_M9_misf_G2 | endoplasmic reticulum | - | - | -
PAS_chr2-2_0290_ERAD4A_sec_Mnl1p_Pdi1p_complex: PAS_chr2-2_0290_M9_ERNG_FL_NG_Htm1p_Pdi1P complex ER demanosylation | H2O + PAS_chr2-2_0290_M9_misf_G2 → D-Mannose + PAS_chr2-2_0290_M9_misf_G3 | endoplasmic reticulum | - | - | -
PAS_chr2-2_0290_ERAD5B: PAS chr2-2 0290 M9 GPImisfoldII | PAS_chr2-2_0290_M9_misf_G3 → PAS_chr2-2_0290_M9_misf_G4 | endoplasmic reticulum | - | - | -
PAS_chr2-2_0290_ERADL_sec_Ubc6p_Ubc7p_Yos9p_Hrd1p_Hrd3p_Der1p_Usa1p_complex: PAS_chr2-2_0290_M9_Survaliancecplx formation of misfoled protein_Yos9p_Hrd3p_Hrd1p_Usa1p_Der1p | PAS_chr2-2_0290_M9_misf_G4 → PAS_chr2-2_0290_M9_misf_G5 | endoplasmic reticulum | - | - | -
PAS_chr2-2_0290_cycle_accumulation: PAS chr2-2 0290 M9 cycle accumulation | PAS_chr2-2_0290_M9_misf → PAS_chr2-2_0290_M9_misf2 | endoplasmic reticulum | - | - | -
PAS_chr2-2_0290_cycle_accumulation_sec_acc_Kar2p_complex: PAS chr2-2 0290 M9 cycle accumulation sec acc kar2p complex | 70 ATP + 70 H2O + PAS_chr2-2_0290_M9_misf2 → 70 ADP + 70 Phosphate + 70 H+ + PAS_chr2-2_0290_M9_misfolding_acc | endoplasmic reticulum | - | - | -
PAS_chr2-2_0293_Post_translation_PSTA_sec_RAC_complex | PAS_chr2-2_0293_peptide → PAS_chr2-2_0293_translocate_1 | cytoplasm | - | - | -
PAS_chr2-2_0293_Post_translation_PSTA_sec_Ssa1_Ydj1_Snl1_complex | H2O + ATP + PAS_chr2-2_0293_translocate_1 → H+ + Phosphate + ADP + PAS_chr2-2_0293_translocate_2 | cytoplasm | - | - | -
PAS_chr2-2_0293_Post_translation_PSTA_sec_SEC61SEC63C_complex | PAS_chr2-2_0293_translocate_2 → PAS_chr2-2_0293_translocate_3 | cytoplasm | - | - | -
PAS_chr2-2_0293_OG_EROG_sec_Pmt2p_Pmt5p_Pmt1p_Pmt6p_Pmt4p_complex: PAS_chr2-2_0293_OG_EROG_Pmt2p_Pmt5p_Pmt1p_Pmt6p_Pmt4p_complex ER O-glycosylation | Dolichyl phosphate D-mannose + PAS_chr2-2_0293 → Dolichyl phosphate + PAS_chr2-2_0293_OG_M1 | endoplasmic reticulum | - | - | -
PAS_chr2-2_0293_misfold_ERAD_sec_Kar2p_complex: PAS chr2-2 0293 OG M1 ERAD misfold sec Kar2p complex | 7 ATP + 7 H2O + PAS_chr2-2_0293_OG_M1 → 7 ADP + 7 Phosphate + 7 H+ + PAS_chr2-2_0293_OG_M1_misf | endoplasmic reticulum | - | - | -
PAS_chr2-2_0293_ERAD2B: PAS chr2-2 0293 OG M1 ERAD2B | PAS_chr2-2_0293_OG_M1_misf → PAS_chr2-2_0293_OG_M1_misf_G1 | endoplasmic reticulum | - | - | -
PAS_chr2-2_0293_ERAD3B: PAS_chr2-2_0293_OG_M1_ER no real function3 | PAS_chr2-2_0293_OG_M1_misf_G1 → PAS_chr2-2_0293_OG_M1_misf_G2 | endoplasmic reticulum | - | - | -
PAS_chr2-2_0293_ERAD4B: PAS_chr2-2_0293_OG_M1_ER no real function4 | PAS_chr2-2_0293_OG_M1_misf_G2 → PAS_chr2-2_0293_OG_M1_misf_G3 | endoplasmic reticulum | - | - | -
PAS_chr2-2_0293_ERAD5B: PAS chr2-2 0293 OG M1 GPImisfoldII | PAS_chr2-2_0293_OG_M1_misf_G3 → PAS_chr2-2_0293_OG_M1_misf_G4 | endoplasmic reticulum | - | - | -
PAS_chr2-2_0293_ERADL_sec_Ubc6p_Ubc7p_Yos9p_Hrd1p_Hrd3p_Der1p_Usa1p_complex: PAS_chr2-2_0293_OG_M1_Survaliancecplx formation of misfoled protein_Yos9p_Hrd3p_Hrd1p_Usa1p_Der1p | PAS_chr2-2_0293_OG_M1_misf_G4 → PAS_chr2-2_0293_OG_M1_misf_G5 | endoplasmic reticulum | - | - | -
PAS_chr2-2_0293_cycle_accumulation: PAS chr2-2 0293 OG M1 cycle accumulation | PAS_chr2-2_0293_OG_M1_misf → PAS_chr2-2_0293_OG_M1_misf2 | endoplasmic reticulum | - | - | -
PAS_chr2-2_0293_cycle_accumulation_sec_acc_Kar2p_complex: PAS chr2-2 0293 OG M1 cycle accumulation sec acc kar2p complex | 70 ATP + 70 H2O + PAS_chr2-2_0293_OG_M1_misf2 → 70 ADP + 70 Phosphate + 70 H+ + PAS_chr2-2_0293_OG_M1_misfolding_acc | endoplasmic reticulum | - | - | -
PAS_chr2-2_0293_COPII_normal_ERGL1A_sec_Sec12p_Sar1p_Sec23p_Sec24p_Erv29p_Bet1p_Bos1p_complex: PAS_chr2-2_0293_OG_M1_s_COPII_normal_ERGL1A_sec_Sec12p_Sar1p_Sec23p_Sec24p_Erv29p_Bet1p_Bos1p_complex Pre budding complex forming for soluble proteins | H2O + GTP + PAS_chr2-2_0293_OG_M1 → Phosphate + H+ + GDP + PAS_chr2-2_0293_OG_M1_COP_coated | endoplasmic reticulum | - | - | -
PAS_chr2-2_0293_COPII_normal_ERGL1A_sec_Sec12p_Sar1p_Shl23p_Lst1p_Erv29p_Bet1p_Bos1p_complex: PAS_chr2-2_0293_OG_M1_s_COPII_normal_ERGL1A_sec_Sec12p_Sar1p_Shl23p_Lst1p_Erv29p_Bet1p_Bos1p_complex Pre budding complex forming for soluble proteins | H2O + GTP + PAS_chr2-2_0293_OG_M1 → Phosphate + H+ + GDP + PAS_chr2-2_0293_OG_M1_COP_coated | endoplasmic reticulum | - | - | -
PAS_chr2-2_0302_folding_c: PAS_chr2-2_0302 folding into c | PAS_chr2-2_0302_peptide → PAS_chr2-2_0302_folding | cytoplasm | - | - | -
PAS_chr2-2_0302_misfold_c: PAS_chr2-2_0302 Misfolding | PAS_chr2-2_0302_folding → PAS_chr2-2_0302_misfolding | cytoplasm | - | - | -
PAS_chr2-2_0302_degradation_misfolding_c: PAS_chr2-2_0302 Misfolding | PAS_chr2-2_0302_misfolding → PAS_chr2-2_0302_subunit | cytoplasm | - | - | -
r_PAS_chr2-2_0302_subunit_degradation | 1007 H2O + 1007 ATP + PAS_chr2-2_0302_subunit → 1007 H+ + 1007 Phosphate + 26 L-Glutamine + 53 L-Glutamate + 1007 ADP + 10 L-Methionine + 70 L-Serine + 42 L-Alanine + 45 L-Aspartate + 46 Glycine + 43 L-Asparagine + 35 L-Arginine + 3 L-Tryptophan + 36 L-Phenylalanine + 47 L-Lysine + 20 L-Tyrosine + 46 L-Threonine + 7 L-Cysteine + 69 L-Leucine + 24 L-Histidine + 57 L-Valine + 31 L-Proline + 66 L-Isoleucine | cytoplasm | - | - | -
PAS_chr2-2_0309_folding_c: PAS_chr2-2_0309 folding into c | PAS_chr2-2_0309_peptide → PAS_chr2-2_0309_folding | cytoplasm | - | - | -
PAS_chr2-2_0309_misfold_c: PAS_chr2-2_0309 Misfolding | PAS_chr2-2_0309_folding → PAS_chr2-2_0309_misfolding | cytoplasm | - | - | -
PAS_chr2-2_0309_degradation_misfolding_c: PAS_chr2-2_0309 Misfolding | PAS_chr2-2_0309_misfolding → PAS_chr2-2_0309_subunit | cytoplasm | - | - | -
r_PAS_chr2-2_0309_subunit_degradation | 188 H2O + 188 ATP + PAS_chr2-2_0309_subunit → 188 H+ + 188 Phosphate + 3 L-Glutamine + 7 L-Glutamate + 188 ADP + 5 L-Methionine + 16 L-Serine + 6 L-Alanine + 15 L-Aspartate + 9 Glycine + 8 L-Asparagine + 5 L-Arginine + L-Tryptophan + 7 L-Phenylalanine + 10 L-Lysine + 7 L-Tyrosine + 9 L-Threonine + L-Cysteine + 15 L-Leucine + 9 L-Valine + 4 L-Proline + 9 L-Isoleucine | cytoplasm | - | - | -
PAS_chr2-2_0311_folding_c: PAS_chr2-2_0311 folding into c | PAS_chr2-2_0311_peptide → PAS_chr2-2_0311_folding | cytoplasm | - | - | -
PAS_chr2-2_0311_misfold_c: PAS_chr2-2_0311 Misfolding | PAS_chr2-2_0311_folding → PAS_chr2-2_0311_misfolding | cytoplasm | - | - | -
PAS_chr2-2_0311_degradation_misfolding_c: PAS_chr2-2_0311 Misfolding | PAS_chr2-2_0311_misfolding → PAS_chr2-2_0311_subunit | cytoplasm | - | - | -
r_PAS_chr2-2_0311_subunit_degradation | 221 H2O + 221 ATP + PAS_chr2-2_0311_subunit → 221 H+ + 221 Phosphate + 6 L-Glutamine + 13 L-Glutamate + 221 ADP + 4 L-Methionine + 5 L-Serine + 2 L-Alanine + 10 L-Aspartate + 13 Glycine + 12 L-Asparagine + 8 L-Arginine + 2 L-Tryptophan + 7 L-Phenylalanine + 9 L-Lysine + 8 L-Tyrosine + 10 L-Threonine + 7 L-Cysteine + 13 L-Leucine + 6 L-Histidine + 12 L-Valine + 13 L-Proline + 11 L-Isoleucine | cytoplasm | - | - | -
PAS_chr2-2_0314_folding_c: PAS_chr2-2_0314 folding into c | PAS_chr2-2_0314_peptide → PAS_chr2-2_0314_folding | cytoplasm | - | - | -
PAS_chr2-2_0314_misfold_c: PAS_chr2-2_0314 Misfolding | PAS_chr2-2_0314_folding → PAS_chr2-2_0314_misfolding | cytoplasm | - | - | -
PAS_chr2-2_0314_degradation_misfolding_c: PAS_chr2-2_0314 Misfolding | PAS_chr2-2_0314_misfolding → PAS_chr2-2_0314_subunit | cytoplasm | - | - | -
r_PAS_chr2-2_0314_subunit_degradation | 1640 H2O + 1640 ATP + PAS_chr2-2_0314_subunit → 1640 H+ + 1640 Phosphate + 45 L-Glutamine + 87 L-Glutamate + 1640 ADP + 19 L-Methionine + 112 L-Serine + 71 L-Alanine + 76 L-Aspartate + 63 Glycine + 75 L-Asparagine + 62 L-Arginine + 10 L-Tryptophan + 49 L-Phenylalanine + 91 L-Lysine + 37 L-Tyrosine + 59 L-Threonine + 12 L-Cysteine + 148 L-Leucine + 33 L-Histidine + 74 L-Valine + 57 L-Proline + 83 L-Isoleucine | cytoplasm | - | - | -
PAS_chr2-2_0317_folding_c: PAS_chr2-2_0317 folding into c | PAS_chr2-2_0317_peptide → PAS_chr2-2_0317_folding | cytoplasm | - | - | -
PAS_chr2-2_0317_misfold_c: PAS_chr2-2_0317 Misfolding | PAS_chr2-2_0317_folding → PAS_chr2-2_0317_misfolding | cytoplasm | - | - | -
PAS_chr2-2_0317_degradation_misfolding_c: PAS_chr2-2_0317 Misfolding | PAS_chr2-2_0317_misfolding → PAS_chr2-2_0317_subunit | cytoplasm | - | - | -
r_PAS_chr2-2_0317_subunit_degradation | 560 H2O + 560 ATP + PAS_chr2-2_0317_subunit → 560 H+ + 560 Phosphate + 22 L-Glutamine + 32 L-Glutamate + 560 ADP + 13 L-Methionine + 31 L-Serine + 26 L-Alanine + 21 L-Aspartate + 24 Glycine + 18 L-Asparagine + 17 L-Arginine + 8 L-Tryptophan + 17 L-Phenylalanine + 28 L-Lysine + 16 L-Tyrosine + 21 L-Threonine + 8 L-Cysteine + 38 L-Leucine + 16 L-Histidine + 22 L-Valine + 17 L-Proline + 37 L-Isoleucine | cytoplasm | - | - | -
PAS_chr2-2_0318_folding_c: PAS_chr2-2_0318 folding into c | PAS_chr2-2_0318_peptide → PAS_chr2-2_0318_folding | cytoplasm | - | - | -
PAS_chr2-2_0318_misfold_c: PAS_chr2-2_0318 Misfolding | PAS_chr2-2_0318_folding → PAS_chr2-2_0318_misfolding | cytoplasm | - | - | -
PAS_chr2-2_0318_degradation_misfolding_c: PAS_chr2-2_0318 Misfolding | PAS_chr2-2_0318_misfolding → PAS_chr2-2_0318_subunit | cytoplasm | - | - | -
r_PAS_chr2-2_0318_subunit_degradation | 568 H2O + 568 ATP + PAS_chr2-2_0318_subunit → 568 H+ + 568 Phosphate + 17 L-Glutamine + 27 L-Glutamate + 568 ADP + 12 L-Methionine + 44 L-Serine + 30 L-Alanine + 25 L-Aspartate + 30 Glycine + 19 L-Asparagine + 14 L-Arginine + 5 L-Tryptophan + 23 L-Phenylalanine + 27 L-Lysine + 10 L-Tyrosine + 25 L-Threonine + 5 L-Cysteine + 44 L-Leucine + 9 L-Histidine + 28 L-Valine + 17 L-Proline + 27 L-Isoleucine | cytoplasm | - | - | -
PAS_chr2-2_0322_folding_c: PAS_chr2-2_0322 folding into c | PAS_chr2-2_0322_peptide → PAS_chr2-2_0322_folding | cytoplasm | - | - | -
PAS_chr2-2_0322_misfold_c: PAS_chr2-2_0322 Misfolding | PAS_chr2-2_0322_folding → PAS_chr2-2_0322_misfolding | cytoplasm | - | - | -
PAS_chr2-2_0322_degradation_misfolding_c: PAS_chr2-2_0322 Misfolding | PAS_chr2-2_0322_misfolding → PAS_chr2-2_0322_subunit | cytoplasm | - | - | -
r_PAS_chr2-2_0322_subunit_degradation | 278 H2O + 278 ATP + PAS_chr2-2_0322_subunit → 278 H+ + 278 Phosphate + 7 L-Glutamine + 17 L-Glutamate + 278 ADP + 5 L-Methionine + 20 L-Serine + 9 L-Alanine + 9 L-Aspartate + 10 Glycine + 15 L-Asparagine + 6 L-Arginine + 3 L-Tryptophan + 4 L-Phenylalanine + 20 L-Lysine + 10 L-Tyrosine + 7 L-Threonine + 4 L-Cysteine + 20 L-Leucine + 14 L-Histidine + 11 L-Valine + 8 L-Proline + 16 L-Isoleucine | cytoplasm | - | - | -
PAS_chr2-2_0329_folding_c: PAS_chr2-2_0329 folding into c | PAS_chr2-2_0329_peptide → PAS_chr2-2_0329_folding | cytoplasm | - | - | -
PAS_chr2-2_0329_misfold_c: PAS_chr2-2_0329 Misfolding | PAS_chr2-2_0329_folding → PAS_chr2-2_0329_misfolding | cytoplasm | - | - | -
PAS_chr2-2_0329_degradation_misfolding_c: PAS_chr2-2_0329 Misfolding | PAS_chr2-2_0329_misfolding → PAS_chr2-2_0329_subunit | cytoplasm | - | - | -
r_PAS_chr2-2_0329_subunit_degradation | 625 H2O + 625 ATP + PAS_chr2-2_0329_subunit → 625 H+ + 625 Phosphate + 16 L-Glutamine + 37 L-Glutamate + 625 ADP + 13 L-Methionine + 33 L-Serine + 43 L-Alanine + 33 L-Aspartate + 22 Glycine + 13 L-Asparagine + 27 L-Arginine + 7 L-Tryptophan + 17 L-Phenylalanine + 31 L-Lysine + 13 L-Tyrosine + 30 L-Threonine + 5 L-Cysteine + 52 L-Leucine + 14 L-Histidine + 28 L-Valine + 16 L-Proline + 32 L-Isoleucine | cytoplasm | - | - | -
PAS_chr2-2_0330_Post_translation_PSTA_sec_RAC_complex | PAS_chr2-2_0330_peptide → PAS_chr2-2_0330_translocate_1 | cytoplasm | - | - | -
PAS_chr2-2_0330_Post_translation_PSTA_sec_Ssa1_Ydj1_Snl1_complex | H2O + ATP + PAS_chr2-2_0330_translocate_1 → H+ + Phosphate + ADP + PAS_chr2-2_0330_translocate_2 | cytoplasm | - | - | -
PAS_chr2-2_0330_Post_translation_PSTA_sec_SEC61SEC63C_complex | PAS_chr2-2_0330_translocate_2 → PAS_chr2-2_0330_translocate_3 | cytoplasm | - | - | -
PAS_chr2-2_0330_ERNG_NG_sec_OSTC_complex: PAS_chr2-2_0330_ERNG_NG_OSTC_complex ER N-glycosylation | (Glc)3(GlcNAc)2(Man)9(PP-Dol)1 + PAS_chr2-2_0330 → Dolichyl phosphate + PAS_chr2-2_0330_G3M9 | endoplasmic reticulum | - | - | -